Glycolysis / Gluconeogenesis in Mesorhizobium sp. (strain BNC1)
Subsystem of Path2Models BMID000000140288, a genome-scale metabolic model of Mesorhizobium sp. (strain BNC1). It holds 41 reactions and 82 genes.
The model assigns no subsystems; reactions are grouped by the KEGG pathway of their KEGG reaction, so a group may be only a fragment of its pathway. Arrows are two-way because the pipeline did not curate directions.

- D-fructofuranose 1,6-bisphosphate(4-) <-> D-glyceraldehyde 3-phosphate + glycerone phosphate in the intracellular. D-fructose-1,6-bisphosphate D-glyceraldehyde-3-phosphate-lyase (glycerone-phosphate-forming) (EC 4.1.2.13), encoded by Meso_3436 or MetaCyc_GI09_3496_MONOMER.
- H(+) + NADH(2-) + 3-phosphonato-D-glyceroyl phosphate(4-) <-> D-glyceraldehyde 3-phosphate + NAD(+) + phosphate in the intracellular. D-glyceraldehyde-3-phosphate:NAD+ oxidoreductase (phosphorylating) (EC 1.2.1.12, 1.2.1.13, 1.2.1.59), encoded by Meso_3439 or Meso_3884 or MetaCyc_GI09_3499_MONOMER or MetaCyc_GI09_3947_MONOMER.
- glycerone phosphate <-> D-glyceraldehyde 3-phosphate in the intracellular. D-glyceraldehyde-3-phosphate aldose-ketose-isomerase (EC 5.3.1.1), encoded by Meso_1636 or MetaCyc_GI09_1663_MONOMER.
- H(+) + 3-phosphonato-D-glyceroyl phosphate(4-) + NADPH <-> NADP(+) + D-glyceraldehyde 3-phosphate + phosphate in the intracellular. D-glyceraldehyde-3-phosphate:NADP+ oxidoreductase (phosphorylating) (EC 1.2.1.13, 1.2.1.59), encoded by Meso_3884 or Meso_3439.
- 2 H(+) + 3-phospho-D-glycerate + 2 reduced ferredoxin <-> 2 oxidized ferredoxin + H2O + D-glyceraldehyde 3-phosphate in the intracellular. D-glyceraldehyde-3-phosphate:ferredoxin oxidoreductase (EC 1.2.7.5, 1.2.7.6), no gene assigned.
- H(+) + CO(2) + reduced ferredoxin + acetyl-CoA(4-) <-> CoA + oxidized ferredoxin + pyruvate in the intracellular. pyruvate:ferredoxin 2-oxidoreductase (CoA-acetylating) (EC 1.2.7.-, 1.2.7.1), encoded by Meso_1626 or Meso_1628 or Meso_1629 or Meso_1630 or Meso_3400 or Meso_4269.
- H(+) + H(+) + pyruvate + Thiamine diphosphate <-> CO(2) + 2-Hydroxyethyl-ThPP in the intracellular. pyruvate:thiamin diphosphate acetaldehydetransferase (decarboxylating) (EC 1.2.4.1, 2.2.1.6, 4.1.1.1), encoded by Meso_1629 or Meso_1630 or Meso_1062 or Meso_1488 or Meso_1489 or Meso_2037 or Meso_3590 or Meso_1626 or Meso_1628 or Meso_3400 or Meso_4269 or MetaCyc_GI09_1656_MONOMER.
- H(+) + [Dihydrolipoyllysine-residue acetyltransferase] S-acetyldihydrolipoyllysine + Thiamine diphosphate <-> 2-Hydroxyethyl-ThPP + Enzyme N6-(lipoyl)lysine in the intracellular. R03270 (EC 1.2.4.1), encoded by Meso_1629 or Meso_1630 or Meso_1626 or Meso_1628 or Meso_3400 or Meso_4269.
- H(+) + NADH(2-) + Enzyme N6-(lipoyl)lysine <-> dihydrolipoylprotein + NAD(+) in the intracellular. enzyme N6-(dihydrolipoyl)lysine:NAD+ oxidoreductase (EC 1.8.1.4), encoded by Meso_1626 or Meso_3400 or Meso_4269 or Meso_3398 or Meso_3399 or Meso_1628 or Meso_1629 or Meso_1630.
- dihydrolipoylprotein + acetyl-CoA(4-) <-> CoA + [Dihydrolipoyllysine-residue acetyltransferase] S-acetyldihydrolipoyllysine in the intracellular. acetyl-CoA:enzyme N6-(dihydrolipoyl)lysine S-acetyltransferase (EC 2.3.1.12), encoded by Meso_1628 or Meso_1626 or Meso_1629 or Meso_1630 or Meso_3400 or Meso_4269.
- H2O + acetaldehyde + NAD(+) <-> 2 H(+) + NADH(2-) + acetate in the intracellular. Acetaldehyde:NAD+ oxidoreductase (EC 1.17.1.4, 1.2.1.18, 1.2.1.19, 1.2.1.21, 1.2.1.22, 1.2.1.24, 1.2.1.28, 1.2.1.3, 1.2.1.31, 1.2.1.32, 1.2.1.36, 1.2.1.39, 1.2.1.41, 1.2.1.46, 1.2.1.47, 1.2.1.48, 1.2.1.5, 1.2.1.69, 1.2.1.8, 1.5.1.12), encoded by Meso_0313 or Meso_1958 or Meso_2524 or Meso_3627 or Meso_3974 or Meso_4607 or MetaCyc_GI09_318_MONOMER or MetaCyc_GI09_812_MONOMER or MetaCyc_GI09_833_MONOMER or MetaCyc_GI09_852_MONOMER or MetaCyc_GI09_1900_MONOMER or MetaCyc_GI09_1992_MONOMER or MetaCyc_GI09_2532_MONOMER or MetaCyc_GI09_2697_MONOMER or MetaCyc_GI09_2973_MONOMER or MetaCyc_GI09_3364_MONOMER or MetaCyc_GI09_3651_MONOMER or MetaCyc_GI09_3690_MONOMER or MetaCyc_GI09_3829_MONOMER or MetaCyc_GI09_4040_MONOMER.
- diphosphate(3-) + AMP + acetyl-CoA(4-) <-> CoA + acetate + ATP in the intracellular. Acetate:CoA ligase (AMP-forming) (EC 6.2.1.1), encoded by Meso_3431 or MetaCyc_GI09_171_MONOMER or MetaCyc_GI09_3491_MONOMER.
- H2O + NADP(+) + acetaldehyde <-> 2 H(+) + acetate + NADPH in the intracellular. Acetaldehyde:NADP+ oxidoreductase (EC 1.2.1.3, 1.2.1.4, 1.2.1.5), encoded by Meso_0313 or Meso_1958 or Meso_2524 or Meso_3627 or Meso_3974 or Meso_4607.
- CoA + acetate + ATP <-> acetyl-CoA(4-) + ADP + phosphate in the intracellular. Acetate:CoA ligase (ADP-forming) (EC 6.2.1.13), encoded by Meso_3431.
- H(+) + NADH(2-) + acetaldehyde <-> ethanol + NAD(+) in the intracellular. ethanol:NAD+ oxidoreductase (EC 1.1.1.1, 1.1.1.6, 1.1.1.71, 1.1.1.78), encoded by Meso_1317 or Meso_1868 or Meso_2263 or Meso_2671 or MetaCyc_GI09_1899_MONOMER.
- H(+) + NADPH + acetaldehyde <-> ethanol + NADP(+) in the intracellular. Ethanol:NADP+ oxidoreductase (EC 1.1.1.1, 1.1.1.184, 1.1.1.191, 1.1.1.2, 1.1.1.21, 1.1.1.215, 1.1.1.263, 1.1.1.265, 1.1.1.283, 1.1.1.71, 1.1.1.72, 1.1.1.79, 1.1.1.91), encoded by Meso_1317 or Meso_1868 or Meso_2263 or Meso_2671.
- 2 H(+) + 2 ferrocytochrome c + acetaldehyde <-> 2 ferricytochrome c + ethanol in the intracellular. ethanol:cytochrome c oxidoreductase (EC 1.1.2.8), encoded by Meso_1317 or Meso_1868 or Meso_2263 or Meso_2671.
- 2 H(+) + 2 a reduced cytochrome cL + acetaldehyde <-> ethanol + 2 Cytochrome cL in the intracellular. ethanol:cytochrome c oxidoreductase (EC 1.1.2.7), encoded by Meso_1317 or Meso_1868 or Meso_2263 or Meso_2671.
- H(+) + NADH(2-) + pyruvate <-> (S)-lactate + NAD(+) in the intracellular. (S)-Lactate:NAD+ oxidoreductase (EC 1.1.1.27), encoded by Meso_3045 or MetaCyc_GI09_4525_MONOMER or MetaCyc_GI09_1079_MONOMER or MetaCyc_GI09_3352_MONOMER or MetaCyc_GI09_3610_MONOMER or MetaCyc_GI09_4031_MONOMER.
- CO(2) + ADP + phosphoenolpyruvate <-> ATP + oxaloacetate in the intracellular. ATP:oxaloacetate carboxy-lyase (transphosphorylating;phosphoenolpyruvate-forming) (EC 4.1.1.49), encoded by Meso_3502 or MetaCyc_GI09_3563_MONOMER.
- H(+) + oxaloacetate + GTP <-> CO(2) + GDP(2-) + phosphoenolpyruvate in the intracellular. GTP:oxaloacetate carboxy-lyase (adding GTP;phosphoenolpyruvate-forming) (EC 4.1.1.32), encoded by Meso_3502.
- H(+) + CO(2) + phosphoenolpyruvate + IDP <-> ITP(3-) + oxaloacetate in the intracellular. ITP:oxaloacetate carboxy-lyase (adding ITP; phosphoenolpyruvate-forming) (EC 4.1.1.32, 4.1.1.49), encoded by Meso_3502.
- pyruvate + ATP <-> H(+) + ADP + phosphoenolpyruvate in the intracellular. ATP:pyruvate 2-O-phosphotransferase (EC 2.7.1.40), encoded by Meso_3256 or Meso_1979 or MetaCyc_GI09_3313_MONOMER.
- H2O + phosphoenolpyruvate <-> 2-phospho-D-glycerate in the intracellular. 2-phospho-D-glycerate hydro-lyase (phosphoenolpyruvate-forming) (EC 4.2.1.11), encoded by Meso_1632 or MetaCyc_GI09_1659_MONOMER.
- 3-phospho-D-glycerate <-> 2-phospho-D-glycerate in the intracellular. 2-Phospho-D-glycerate 2,3-phosphomutase (EC 5.4.2.1, 5.4.2.4), encoded by Meso_0728 or Meso_2693 or Meso_3591 or MetaCyc_GI09_735_MONOMER or MetaCyc_GI09_2738_MONOMER or MetaCyc_GI09_3653_MONOMER.
- H(+) + D-fructofuranose 1,6-bisphosphate(4-) + ADP <-> ATP + beta-D-fructofuranose 6-phosphate(2-) in the intracellular. ATP:D-fructose-6-phosphate 1-phosphotransferase (EC 2.7.1.11), encoded by Meso_3467 or Meso_0989 or MetaCyc_GI09_3528_MONOMER.
- H2O + D-fructofuranose 1,6-bisphosphate(4-) <-> beta-D-fructofuranose 6-phosphate(2-) + phosphate in the intracellular. D-Fructose-1,6-bisphosphate 1-phosphohydrolase (EC 3.1.3.11), encoded by Meso_0989 or Meso_3467 or MetaCyc_GI09_1000_MONOMER.
- beta-D-fructofuranose 6-phosphate(2-) <-> alpha-D-glucose 6-phosphate(2-) in the intracellular. alpha-D-Glucose 6-phosphate ketol-isomerase (EC 5.3.1.9), encoded by Meso_0070 or MetaCyc_GI09_71_MONOMER.
- alpha-D-glucose 6-phosphate(2-) <-> alpha-D-glucose 1-phosphate(2-) in the intracellular. alpha-D-Glucose 1-phosphate 1,6-phosphomutase (EC 5.4.2.10, 5.4.2.2, 5.4.2.5, 5.4.2.6, 5.4.2.8), encoded by Meso_0831 or MetaCyc_GI09_839_MONOMER.
- alpha-D-glucose 6-phosphate(2-) <-> beta-D-glucose 6-phosphate(2-) in the intracellular. alpha-D-Glucose 6-phosphate ketol-isomerase (EC 5.1.3.15, 5.3.1.9), encoded by Meso_0070.
- beta-D-fructofuranose 6-phosphate(2-) <-> beta-D-glucose 6-phosphate(2-) in the intracellular. D-glucose-6-phosphate aldose-ketose-isomerase (EC 5.3.1.9), encoded by Meso_0070 or MetaCyc_GI09_71_MONOMER.
- H(+) + beta-D-glucose 6-phosphate(2-) + ADP <-> beta-D-glucose + ATP in the intracellular. ATP:beta-D-glucose 6-phosphotransferase (EC 2.7.1.1, 2.7.1.2), encoded by Meso_3594 or MetaCyc_GI09_3656_MONOMER.
- beta-D-glucose <-> alpha-D-glucose in the intracellular. D-glucose 1-epimerase (EC 5.1.3.3), encoded by Meso_0451.
- H(+) + alpha-D-glucose 6-phosphate(2-) + ADP <-> ATP + alpha-D-glucose in the intracellular. ATP:alpha-D-glucose 6-phosphotransferase (EC 2.7.1.1, 2.7.1.2), encoded by Meso_3594.
- H2O + alpha-D-glucose 6-phosphate(2-) <-> phosphate + alpha-D-glucose in the intracellular. alpha-D-Glucose 6-phosphate phosphohydrolase (EC 3.1.3.9), encoded by Meso_3594.
- an oligophosphate + alpha-D-glucose <-> an oligophosphate + alpha-D-glucose 6-phosphate(2-) in the intracellular. Polyphosphate:D-glucose 6-phosphotransferase (EC 2.7.1.63), encoded by Meso_3594.
- beta-D-glucose + an oligophosphate <-> an oligophosphate + beta-D-glucose 6-phosphate(2-) in the intracellular. Polyphosphate:D-glucose 6-phosphotransferase (EC 2.7.1.63), encoded by Meso_3594.
- H(+) + AMP + beta-D-glucose 6-phosphate(2-) <-> beta-D-glucose + ADP in the intracellular. ADP:D-glucose 6-phosphotransferase (EC 2.7.1.147), encoded by Meso_3594.
- H(+) + AMP + alpha-D-glucose 6-phosphate(2-) <-> ADP + alpha-D-glucose in the intracellular. ADP:D-glucose 6-phosphotransferase (EC 2.7.1.147), encoded by Meso_3594.
- H(+) + AMP + D-fructofuranose 1,6-bisphosphate(4-) <-> ADP + beta-D-fructofuranose 6-phosphate(2-) in the intracellular. ADP:D-fructose-6-phosphate 1-phosphotransferase (EC 2.7.1.146), encoded by Meso_0989 or Meso_3467.
- 3-phosphonato-D-glyceroyl phosphate(4-) + ADP <-> 3-phospho-D-glycerate + ATP in the intracellular. ATP:3-phospho-D-glycerate 1-phosphotransferase (EC 2.7.2.3), encoded by Meso_3437 or MetaCyc_GI09_3497_MONOMER.

Genes: Meso_3436, MetaCyc_GI09_3496_MONOMER, Meso_0313, Meso_1958, Meso_2524, Meso_3627, Meso_3974, Meso_4607, MetaCyc_GI09_318_MONOMER, MetaCyc_GI09_812_MONOMER, MetaCyc_GI09_833_MONOMER, MetaCyc_GI09_852_MONOMER, MetaCyc_GI09_1900_MONOMER, MetaCyc_GI09_1992_MONOMER, MetaCyc_GI09_2532_MONOMER, MetaCyc_GI09_2697_MONOMER, MetaCyc_GI09_2973_MONOMER, MetaCyc_GI09_3364_MONOMER, MetaCyc_GI09_3651_MONOMER, MetaCyc_GI09_3690_MONOMER, MetaCyc_GI09_3829_MONOMER, MetaCyc_GI09_4040_MONOMER, Meso_1317, Meso_1868, Meso_2263, Meso_2671, MetaCyc_GI09_1899_MONOMER, Meso_1629, Meso_1630, Meso_1062, Meso_1488, Meso_1489, Meso_2037, Meso_3590, Meso_1626, Meso_1628, Meso_3400, Meso_4269, MetaCyc_GI09_1656_MONOMER, Meso_3256, Meso_1979, MetaCyc_GI09_3313_MONOMER, Meso_1632, MetaCyc_GI09_1659_MONOMER, Meso_0728, Meso_2693, Meso_3591, MetaCyc_GI09_735_MONOMER, MetaCyc_GI09_2738_MONOMER, MetaCyc_GI09_3653_MONOMER, Meso_3439, Meso_3884, MetaCyc_GI09_3499_MONOMER, MetaCyc_GI09_3947_MONOMER, Meso_1636, MetaCyc_GI09_1663_MONOMER, Meso_3467, Meso_0989, MetaCyc_GI09_3528_MONOMER, MetaCyc_GI09_1000_MONOMER, Meso_0070, MetaCyc_GI09_71_MONOMER, Meso_0831, MetaCyc_GI09_839_MONOMER, Meso_3594, MetaCyc_GI09_3656_MONOMER, Meso_0451, Meso_3398, Meso_3399, Meso_3437, MetaCyc_GI09_3497_MONOMER, Meso_3502, MetaCyc_GI09_3563_MONOMER, Meso_3431, MetaCyc_GI09_171_MONOMER, MetaCyc_GI09_3491_MONOMER, Meso_3045, MetaCyc_GI09_4525_MONOMER, MetaCyc_GI09_1079_MONOMER, MetaCyc_GI09_3352_MONOMER, MetaCyc_GI09_3610_MONOMER, MetaCyc_GI09_4031_MONOMER